A KEGG organism pathway
Organism: Leuconostoc mesenteroides KFRI-MG (Prokaryotes > Bacteria > Bacilli > Leuconostoc)
Projected from a reference pathway through KEGG orthologs, so not all of it need apply to this organism.

[Reaction sequence 1]
Step 1: Pyruvate => (S)-2-Acetolactate. (S)-2-Acetolactate + CO2 <=> 2 Pyruvate (R00226, EC 2.2.1.6). Catalysed by acetolactate synthase I/II/III large subunit: LMES_0452, LMES_1711; acetolactate synthase I/III small subunit: LMES_1710.
Step 2: (S)-2-Acetolactate <=> 3-Hydroxy-3-methyl-2-oxobutanoic acid (R05071, EC 1.1.1.86). Catalysed by ketol-acid reductoisomerase: LMES_1709.
Step 3: 3-Hydroxy-3-methyl-2-oxobutanoic acid => (R)-2,3-Dihydroxy-3-methylbutanoate. (R)-2,3-Dihydroxy-3-methylbutanoate + NADP+ <=> 3-Hydroxy-3-methyl-2-oxobutanoic acid + NADPH + H+ (R04440, EC 1.1.1.86). Catalysed by ketol-acid reductoisomerase: LMES_1709.
  Alternative to steps 2-3: (S)-2-Acetolactate => (R)-2,3-Dihydroxy-3-methylbutanoate. (R)-2,3-Dihydroxy-3-methylbutanoate + NADP+ <=> (S)-2-Acetolactate + NADPH + H+ (R04439, EC 1.1.1.86). Catalysed by ketol-acid reductoisomerase: LMES_1709.
Step 4: (R)-2,3-Dihydroxy-3-methylbutanoate => 3-Methyl-2-oxobutanoic acid. (R)-2,3-Dihydroxy-3-methylbutanoate <=> 3-Methyl-2-oxobutanoic acid + H2O (R04441, EC 4.2.1.9). Catalysed by dihydroxy-acid dehydratase: LMES_1790.
Step 5: 3-Methyl-2-oxobutanoic acid <=> L-Valine. L-Valine + 2-Oxoglutarate <=> 3-Methyl-2-oxobutanoic acid + L-Glutamate (R01214, EC 2.6.1.42). Catalysed by branched-chain amino acid aminotransferase: LMES_1101.
Step 6: New starting compound: 2-Oxobutanoate => (S)-2-Aceto-2-hydroxybutanoate. Pyruvate + 2-Oxobutanoate <=> (S)-2-Aceto-2-hydroxybutanoate + CO2 (R08648, EC 2.2.1.6). Catalysed by acetolactate synthase I/II/III large subunit: LMES_0452, LMES_1711; acetolactate synthase I/III small subunit: LMES_1710.
Step 7: (S)-2-Aceto-2-hydroxybutanoate <=> (R)-3-Hydroxy-3-methyl-2-oxopentanoate (R05069, EC 1.1.1.86). Catalysed by ketol-acid reductoisomerase: LMES_1709.
Step 8: (R)-3-Hydroxy-3-methyl-2-oxopentanoate => (R)-2,3-Dihydroxy-3-methylpentanoate. (R)-2,3-Dihydroxy-3-methylpentanoate + NADP+ <=> (R)-3-Hydroxy-3-methyl-2-oxopentanoate + NADPH + H+ (R05068, EC 1.1.1.86). Catalysed by ketol-acid reductoisomerase: LMES_1709.
Step 9: (R)-2,3-Dihydroxy-3-methylpentanoate => (S)-3-Methyl-2-oxopentanoic acid. (R)-2,3-Dihydroxy-3-methylpentanoate <=> (S)-3-Methyl-2-oxopentanoic acid + H2O (R05070, EC 4.2.1.9). Catalysed by dihydroxy-acid dehydratase: LMES_1790.
Step 10: (S)-3-Methyl-2-oxopentanoic acid <=> L-Isoleucine. L-Isoleucine + 2-Oxoglutarate <=> (S)-3-Methyl-2-oxopentanoic acid + L-Glutamate (R02199, EC 2.6.1.42). Catalysed by branched-chain amino acid aminotransferase: LMES_1101.

[Reaction sequence 2]
Step 1: L-Glutamate => N-Acetyl-L-glutamate. Acetyl-CoA + L-Glutamate <=> CoA + N-Acetyl-L-glutamate (R00259, EC 2.3.1.1). Catalysed by glutamate N-acetyltransferase / amino-acid N-acetyltransferase: LMES_0039.
Step 2: N-Acetyl-L-glutamate => N-Acetyl-L-glutamate 5-phosphate. ATP + N-Acetyl-L-glutamate <=> ADP + N-Acetyl-L-glutamate 5-phosphate (R02649, EC 2.7.2.8). Catalysed by acetylglutamate kinase: LMES_0038.
Step 3: N-Acetyl-L-glutamate 5-phosphate => N-Acetyl-L-glutamate 5-semialdehyde. N-Acetyl-L-glutamate 5-semialdehyde + Orthophosphate + NADP+ <=> N-Acetyl-L-glutamate 5-phosphate + NADPH + H+ (R03443, EC 1.2.1.38). Catalysed by N-acetyl-gamma-glutamyl-phosphate reductase: LMES_0040.
Step 4: N-Acetyl-L-glutamate 5-semialdehyde => N-Acetylornithine. N-Acetylornithine + 2-Oxoglutarate <=> N-Acetyl-L-glutamate 5-semialdehyde + L-Glutamate (R02283, EC 2.6.1.11). Catalysed by acetylornithine/N-succinyldiaminopimelate aminotransferase: LMES_0037.
Step 5: N-Acetylornithine => L-Ornithine. N-Acetylornithine + L-Glutamate <=> L-Ornithine + N-Acetyl-L-glutamate (R02282, EC 2.3.1.35). Catalysed by glutamate N-acetyltransferase / amino-acid N-acetyltransferase: LMES_0039.

[Reaction sequence 3]
Step 1: 3-Methyl-2-oxobutanoic acid + Acetyl-CoA => alpha-Isopropylmalate. alpha-Isopropylmalate + CoA <=> Acetyl-CoA + 3-Methyl-2-oxobutanoic acid + H2O (R01213, EC 2.3.3.13). Catalysed by 2-isopropylmalate synthase: LMES_1782.
Step 2: alpha-Isopropylmalate => (2R,3S)-3-Isopropylmalate. alpha-Isopropylmalate <=> 2-Isopropylmaleate + H2O (R03968, EC 4.2.1.33). Catalysed by 3-isopropylmalate/(R)-2-methylmalate dehydratase large subunit: LMES_1780; 3-isopropylmalate/(R)-2-methylmalate dehydratase small subunit: LMES_1779. Then: (2R,3S)-3-Isopropylmalate <=> 2-Isopropylmaleate + H2O (R04001, EC 4.2.1.33). Catalysed by 3-isopropylmalate/(R)-2-methylmalate dehydratase large subunit: LMES_1780; 3-isopropylmalate/(R)-2-methylmalate dehydratase small subunit: LMES_1779.
Step 3: (2R,3S)-3-Isopropylmalate => 4-Methyl-2-oxopentanoate. (2R,3S)-3-Isopropylmalate + NAD+ <=> (2S)-2-Isopropyl-3-oxosuccinate + NADH + H+ (R04426, EC 1.1.1.85). Catalysed by 3-isopropylmalate dehydrogenase: LMES_1781. Then: 4-Methyl-2-oxopentanoate + CO2 <=> (2S)-2-Isopropyl-3-oxosuccinate (R01652). Non-enzymatic.

[Reaction sequence 4 (genes listed for only part of it)]
Step 1: Pyruvate => (R)-2-Methylmalate. Reaction R07399. No gene is listed for this step.
Step 2: (R)-2-Methylmalate => 2-Methylmaleate. (R)-2-Methylmalate <=> 2-Methylmaleate + H2O (R03896, EC 4.2.1.35). Catalysed by 3-isopropylmalate/(R)-2-methylmalate dehydratase large subunit: LMES_1780; 3-isopropylmalate/(R)-2-methylmalate dehydratase small subunit: LMES_1779.
Step 3: 2-Methylmaleate => D-erythro-3-Methylmalate. 2-Methylmaleate + H2O <=> D-erythro-3-Methylmalate (R03898, EC 4.2.1.35). Catalysed by 3-isopropylmalate/(R)-2-methylmalate dehydratase large subunit: LMES_1780; 3-isopropylmalate/(R)-2-methylmalate dehydratase small subunit: LMES_1779.
Step 4: D-erythro-3-Methylmalate => 2-Oxobutanoate. 2-Oxobutanoate + CO2 + NADH + H+ <=> D-erythro-3-Methylmalate + NAD+ (R00994, EC 1.1.1.85). Catalysed by 3-isopropylmalate dehydrogenase: LMES_1781.

[Further reactions]
  L-Aspartate => 4-Phospho-L-aspartate. ATP + L-Aspartate <=> ADP + 4-Phospho-L-aspartate (R00480, EC 2.7.2.4). Catalysed by aspartate kinase: LMES_0708.
  4-Phospho-L-aspartate => L-Aspartate 4-semialdehyde. L-Aspartate 4-semialdehyde + Orthophosphate + NADP+ <=> 4-Phospho-L-aspartate + NADPH + H+ (R02291, EC 1.2.1.11). Catalysed by aspartate-semialdehyde dehydrogenase: LMES_1692.
  2-Oxoglutarate => Succinyl-CoA. 2-Oxoglutarate + CoA + NAD+ <=> Succinyl-CoA + CO2 + NADH + H+ (R08549, EC 1.2.1.105). Catalysed by dihydrolipoyl dehydrogenase: LMES_0665.
  2-Oxoadipate => Glutaryl-CoA. 2-Oxoadipate + CoA + NAD+ <=> Glutaryl-CoA + CO2 + NADH + H+ (R01933, EC 1.2.1.-). Catalysed by dihydrolipoyl dehydrogenase: LMES_0665.
  2-Oxoadipate <=> L-2-Aminoadipate. L-2-Aminoadipate + 2-Oxoglutarate <=> 2-Oxoadipate + L-Glutamate (R01939, EC 2.6.1.39). Catalysed by 2-aminoadipate transaminase: LMES_0311.
  Pyruvate => Acetyl-CoA. Pyruvate + CoA + NAD+ <=> Acetyl-CoA + CO2 + NADH + H+ (R00209, EC 1.2.1.104). Catalysed by pyruvate dehydrogenase E1 component subunit alpha: LMES_0662; pyruvate dehydrogenase E1 component subunit beta: LMES_0663; dihydrolipoyl dehydrogenase: LMES_0665; pyruvate dehydrogenase E2 component (dihydrolipoyllysine-residue acetyltransferase): LMES_0664.
  (S)-2-Acetolactate => (R)-Acetoin. (S)-2-Acetolactate <=> (R)-Acetoin + CO2 (R02948, EC 4.1.1.5). Catalysed by acetolactate decarboxylase: LMES_0478, LMES_0877.
  3-Methyl-2-oxobutanoic acid => 2-Methylpropanoyl-CoA. 3-Methyl-2-oxobutanoic acid + CoA + NAD+ <=> 2-Methylpropanoyl-CoA + CO2 + NADH + H+ (R01210, EC 1.2.1.25). Catalysed by dihydrolipoyl dehydrogenase: LMES_0665.
  2-Oxobutanoate <=> (S)-2-Aminobutanoate. (S)-2-Aminobutanoate + 2-Oxoglutarate <=> 2-Oxobutanoate + L-Glutamate (R10991, EC 2.6.1.42). Catalysed by branched-chain amino acid aminotransferase: LMES_1101.
  (S)-3-Methyl-2-oxopentanoic acid => (S)-2-Methylbutanoyl-CoA. (S)-3-Methyl-2-oxopentanoic acid + CoA + NAD+ <=> (S)-2-Methylbutanoyl-CoA + CO2 + NADH + H+ (R03171, EC 1.2.1.25). Catalysed by dihydrolipoyl dehydrogenase: LMES_0665.
  alpha-Isopropylmalate => (2R,3S)-3-Isopropylmalate. (2R,3S)-3-Isopropylmalate <=> alpha-Isopropylmalate (R10170, EC 4.2.1.33). Catalysed by 3-isopropylmalate/(R)-2-methylmalate dehydratase large subunit: LMES_1780; 3-isopropylmalate/(R)-2-methylmalate dehydratase small subunit: LMES_1779.
  (2R,3S)-3-Isopropylmalate => 4-Methyl-2-oxopentanoate. (2R,3S)-3-Isopropylmalate + NAD+ <=> 4-Methyl-2-oxopentanoate + CO2 + NADH + H+ (R10052, EC 1.1.1.85). Catalysed by 3-isopropylmalate dehydrogenase: LMES_1781.
  4-Methyl-2-oxopentanoate <=> L-Leucine. L-Leucine + 2-Oxoglutarate <=> 4-Methyl-2-oxopentanoate + L-Glutamate (R01090, EC 2.6.1.42). Catalysed by branched-chain amino acid aminotransferase: LMES_1101.
  4-Methyl-2-oxopentanoate => 3-Methylbutanoyl-CoA. 4-Methyl-2-oxopentanoate + CoA + NAD+ <=> 3-Methylbutanoyl-CoA + CO2 + NADH + H+ (R01651, EC 1.2.1.25). Catalysed by dihydrolipoyl dehydrogenase: LMES_0665.
  L-Alanine <=> Pyruvate. L-Alanine + Glyoxylate <=> Pyruvate + Glycine (R00369, EC 2.6.1.-). Catalysed by 2-aminoadipate transaminase: LMES_0311.
  2-(2'-Methylthio)ethylmalic acid <=> 3-(2'-Methylthio)ethylmalic acid (R08620, EC 4.2.1.170). Catalysed by 3-isopropylmalate/(R)-2-methylmalate dehydratase large subunit: LMES_1780.
  Links 2-Oxo-5-methylthiopentanoic acid and Homomethionine. 2-Oxo-5-methylthiopentanoic acid + L-Amino acid <=> Homomethionine + 2-Oxo acid (R08622, EC 2.6.1.-). Catalysed by branched-chain amino acid aminotransferase: LMES_1101.
  2-(3'-Methylthio)propylmalic acid <=> 3-(3'-Methylthio)propylmalic acid (R08624, EC 4.2.1.170). Catalysed by 3-isopropylmalate/(R)-2-methylmalate dehydratase large subunit: LMES_1780.
  Links 2-Oxo-6-methylthiohexanoic acid and Dihomomethionine. 2-Oxo-6-methylthiohexanoic acid + L-Amino acid <=> Dihomomethionine + 2-Oxo acid (R08626, EC 2.6.1.-). Catalysed by branched-chain amino acid aminotransferase: LMES_1101.
  2-(4'-Methylthio)butylmalic acid <=> 3-(4'-Methylthio)butylmalic acid (R08628, EC 4.2.1.170). Catalysed by 3-isopropylmalate/(R)-2-methylmalate dehydratase large subunit: LMES_1780.
  2-(5'-Methylthio)pentylmalic acid <=> 3-(5'-Methylthio)pentylmalic acid (R08634, EC 4.2.1.170). Catalysed by 3-isopropylmalate/(R)-2-methylmalate dehydratase large subunit: LMES_1780.
  2-(6'-Methylthio)hexylmalic acid <=> 3-(6'-Methylthio)hexylmalic acid (R08641, EC 4.2.1.170). Catalysed by 3-isopropylmalate/(R)-2-methylmalate dehydratase large subunit: LMES_1780.
  2-(7'-Methylthio)heptylmalic acid <=> 3-(7'-Methylthio)heptylmalic acid (R08645, EC 4.2.1.170). Catalysed by 3-isopropylmalate/(R)-2-methylmalate dehydratase large subunit: LMES_1780.

The pathway described above: 2-Oxocarboxylic acid metabolism - Leuconostoc mesenteroides KFRI-MG
KEGG pathway lmk01210
Class: Pathway map

2-Oxocarboxylic acids, also called 2-oxo acids and alpha-keto acids, are the most elementary set of metabolites that includes pyruvate (2-oxopropanoate), 2-oxobutanoate, oxaloacetate (2-oxosuccinate) and 2-oxoglutarate. This diagram illustrates the architecture of chain extension and modification reaction modules for 2-oxocarboxylic acids. The chain extension module RM001 is a tricarboxylic pathway where acetyl-CoA derived carbon is used to extend the chain length by one. The chain modification modules RM002 (including RM032) and RM033, together with a reductive amination step (RC00006 or RC00036), generate basic and branched-chain amino acids, respectively. The modification module RM030 is used in the biosynthesis of glucosinolates, a class of plant secondary metabolites, for conversion to oxime followed by addition of thio-glucose moiety. Furthermore, the chain extension from 2-oxoadipate to 2-oxosuberate is followed by coenzyme B biosynthesis in methonogenic archaea.

[Modules complete in this genome]
  Valine/isoleucine biosynthesis, pyruvate => valine / 2-oxobutanoate => isoleucine (M00019)
  Ornithine biosynthesis, glutamate => ornithine (M00028)
  Leucine biosynthesis, 2-oxoisovalerate => 2-oxoisocaproate (M00432)
  Pyruvate oxidation, pyruvate => acetyl-CoA (M00307)

[Related pathways]
  Citrate cycle (TCA cycle); Arginine biosynthesis; Alanine, aspartate and glutamate metabolism; Glycine, serine and threonine metabolism; Cysteine and methionine metabolism; Valine, leucine and isoleucine biosynthesis; Lysine biosynthesis; Lysine degradation; Pyruvate metabolism; Propanoate metabolism; Methane metabolism
